One subsystem of LF_bin_3_pep (JianfengLiu1/Biohydrogen_GEMs_iMeta), a genome-scale metabolic model of an organism or community that the file does not name: 12 reactions and 6 genes.
The model file names no subsystems; reactions are grouped by the subsystem or pathway that their identifiers have in BiGG, VMH, KEGG or MetaCyc, so a group may be only a fragment of its pathway.

reaction | equation | compartment | EC | gene rule | PMID
Adenylate kinase (Inorganic triphosphate) | AMP + Inorganic triphosphate ⇌ ADP + Diphosphate | cytosol | 2.7.4.3 | LF_bin_3_GM000248 | -
Adenylate kinase (Inorganic triphosphate) | AMP + Inorganic triphosphate ⇌ ADP + Diphosphate | cytosol | - | LF_bin_3_GM000248 | -
ADPribose diphosphatase | ADPribose + H2O → AMP + Alpha-D-Ribose 5-phosphate + 2 H+ | cytosol | - | LF_bin_3_GM001207 | -
CMP deaminase | CMP + H2O + H+ → Ammonium + UMP | cytosol | 3.5.4.12 | LF_bin_3_GM000941 | -
CTP synthase  NH3 | ATP + Ammonium + UTP → ADP + CTP + 2 H+ + Phosphate | cytosol | 6.3.4.2 | LF_bin_3_GM000811 | -
Deoxyuridine phosphorylase | Deoxyuridine + Phosphate ⇌ 2-Deoxy-D-ribose 1-phosphate + Uracil | cytosol | - | LF_bin_3_GM000911 | -
Purine-nucleoside phosphorylase (Deoxyguanosine) | Deoxyguanosine + Phosphate ⇌ 2-Deoxy-D-ribose 1-phosphate + Guanine | cytosol | - | - | -
5-Methylcytosine aminohydrolase | 5-Methylcytosine + H2O + H+ → Ammonium + Thymine | cytosol | 3.5.4.1 | LF_bin_3_GM001084 | -
NAD kinase dTTP | DTTP + NAD+ ⇌ DTDP + NADP+ + H+ | cytosol | - | - | -
Pyrimidine-nucleoside phosphorylase (cytosine) | Cytidine + Phosphate ⇌ Cytosine + Alpha-D-Ribose 1-phosphate | cytosol | - | LF_bin_3_GM000911 | -
Pyrimidine-nucleoside phosphorylase (uracil) | Phosphate + Uridine → Alpha-D-Ribose 1-phosphate + Uracil | cytosol | - | LF_bin_3_GM000911 | -
Thymidine kinase (ATP:thymidine) | ATP + Thymidine → ADP + DTMP + H+ | cytosol | - | - | -

Genes: LF_bin_3_GM000248, LF_bin_3_GM001207, LF_bin_3_GM000941, LF_bin_3_GM000811, LF_bin_3_GM000911, LF_bin_3_GM001084

Subsystem: Nucleotide Metabolism